299767.18 (emmamglass/ProbioticsAndWomensHealth): Glutathione metabolism
Organism: Enterobacter ludwigii
13 reactions and 21 genes.
The model file names no subsystems; reactions are grouped by the subsystem or pathway that their identifiers have in BiGG, VMH, KEGG or MetaCyc, so a group may be only a fragment of its pathway.
Gene identifiers with a prefix, such as bph:Bphy_4543, appear to be sequence matches in KEGG and can belong to other species.

1. (5-Glutamyl)-peptide:amino-acid 5-glutamyltransferase, EC 2.3.2.2
   R-S-Glutathione + H2O ⇌ R-S-Cysteinylglycine + L-Glutamate  (cytosol)
   Genes: bph:Bphy_4543 or eec:EcWSU1_00833 or elg:BH714_13925

2. Glutathione Gamma-Glutamylaminopeptidase, EC 2.3.2.2, 3.4.19.13
   H2O + GSH ⇌ L-Glutamate + Cys-Gly  (cytosol)
   Genes: bph:Bphy_4543 or eec:EcWSU1_00833 or elg:BH714_13925

3. Gamma-Glutamylcysteine Synthetase, EC 6.3.2.2
   ATP + L-Glutamate + L-Cysteine → ADP + Phosphate + H+ + gamma-Glutamylcysteine  (cytosol)
   Genes: elg:BH714_01415 or elg:BH714_22240

4. Glutathione Synthase, EC 6.3.2.3
   gamma-Glutamylcysteine + ATP + Glycine → ADP + Phosphate + GSH + H+  (cytosol)
   Genes: elg:BH714_21035

5. Glutathione Reductase (Nadph), EC 1.6.4.2, 1.8.1.7
   Oxidized glutathione + NADPH + H+ ⇌ 2 GSH + NADP  (cytosol)
   Genes: elg:BH714_14320

6. Glutathione:L-Amino-Acid 5-Glutamyltransferase, EC 2.3.2.2
   L-Amino acid + GSH ⇌ (5-L-Glutamyl)-L-amino acid + Cys-Gly  (cytosol)
   Genes: bph:Bphy_4543 or eec:EcWSU1_00833 or elg:BH714_13925

7. L-cysteinylglycine dipeptidase, EC 3.4.11.1, 3.4.11.2, 3.4.11.23
   H2O + Cys-Gly ⇌ Glycine + L-Cysteine  (cytosol)
   Genes: elg:BH714_03670 or eec:EcWSU1_00847 or elg:BH714_12935 or elg:BH714_12615 or eec:EcWSU1_04018 or nco:AAW31_09975 or hsd:SD1D_1627

8. Cytosol Aminopeptidase, EC 3.4.11.1, 3.4.11.2, 3.4.11.23
   H2O + R-S-Cysteinylglycine ⇌ R-S-Alanine + Glycine  (cytosol)
   Genes: elg:BH714_03670 or eec:EcWSU1_00847 or elg:BH714_12935 or elg:BH714_12615 or eec:EcWSU1_04018 or nco:AAW31_09975 or hsd:SD1D_1627

9. gamma-L-Glutamyl-L-cysteinyl-glycine:spermidine ligase (ADP-forming), EC 6.3.1.8, 6.3.1.9
   Spermidine + ATP + GSH → Glutathionylspermidine + ADP + Phosphate + H+  (cytosol)
   Genes: elg:BH714_20860 or orb:IPMB12_02005

10. gamma-L-Glutamyl-L-cysteinyl-glycine:spermidine amidase, EC 3.5.1.-, 3.5.1.78
   H2O + Glutathionylspermidine ⇌ GSH + Spermidine  (cytosol)
   Genes: elg:BH714_20860 or orb:IPMB12_02005

11. GLUTATHIONE PEROXIDASE 6, EC 1.11.1.9
   H2O2 + 2 GSH → 2 H2O + Oxidized glutathione  (cytosol)
   Genes: eec:EcWSU1_01818 or elg:BH714_01590

12. S-adenosylmethioninamine:cadaverine 3-aminopropyltransferase, EC 2.5.1.16
   S-Adenosylmethioninamine + Cadaverine ⇌ Aminopropylcadaverine + H+ + 5-Methylthioadenosine  (cytosol)
   Genes: eec:EcWSU1_00739

13. Isocitrate Dehydrogenase (Nadp+), EC 1.1.1.42
   NADP + Isocitrate → NADPH + CO2 + 2-Oxoglutarate  (cytosol)
   Genes: seo:STM14_1485 or elg:BH714_04755